One subsystem of KBase model GCF_000024065.1, a genome-scale metabolic model of Jonesia denitrificans DSM 20603: 4 reactions and 4 genes.
The model file names no subsystems; reactions are grouped by the subsystem or pathway that their identifiers have in BiGG, VMH, KEGG or MetaCyc, so a group may be only a fragment of its pathway.

1. 3-Hydroxypropionyl-CoA hydro-lyase, EC 4.2.1.116, 4.2.1.17
   3-Hydroxypropanoyl-CoA ⇌ H2O + Acrylyl-CoA  (cytosol)
   Genes: JDEN_RS07035
   KEGG R03045

2. L-aspartate 1-carboxy-lyase (beta-alanine-forming), EC 4.1.1.11, 4.1.1.15
   L-Aspartate + H+ → CO2 + beta-Alanine  (cytosol)
   Genes: JDEN_RS10535
   KEGG R00489

3. 3-aminopropanal:NAD+ oxidoreductase, EC 1.2.1.-, 1.2.1.19, 1.2.1.3
   NADH + 2 H+ + beta-Alanine ⇌ H2O + NAD + 3-Aminopropanal  (cytosol)
   Genes: JDEN_RS09900
   KEGG R00904

4. (R)-Pantoate:beta-alanine ligase (AMP-forming), EC 6.3.2.1
   ATP + beta-Alanine + Pantoate → PPi + AMP + 2 H+ + PAN  (cytosol)
   Genes: JDEN_RS10540
   KEGG R02473

Genes: JDEN_RS07035, JDEN_RS10535, JDEN_RS09900, JDEN_RS10540

Subsystem: beta-Alanine metabolism